One subsystem of Generated from BioCyc Pathway/Genome Database (bernardnguyen/RetSynth), a genome-scale metabolic model of an organism or community that the file does not name: 6 reactions and 7 genes.

1. RXN-18061
   a polyisoprenyl-minor wall teichoic acid (B. subtilis 168) + ditrans,octacis-undecaprenyldiphospho-N-acetyl-(N-acetylglucosaminyl)muramoyl-L-alanyl-gamma-D-glutamyl-meso-2,6-diaminopimeloyl-D-alanyl-D-alanine + H2O => a peptidoglycan-minor wall teichoic acid complex (B. subtilis 168) + di-trans,octa-cis-undecaprenyl phosphate + di-trans,octa-cis-undecaprenyl diphosphate + 2 H+  (CCO-CYTOSOL)
   Genes: (BSU35520) or (BSU35650) or (BSU35840)

2. RXN-18057, EC 2.4.1.-
   UDP-N-acetyl-alpha-D-galactosamine + Gro-P-ManNAc-GlcNAc-PP-undecaprenol => GalNAc-P-Gro-P-ManNAc-GlcNAc-PP-undecaprenol + UMP + H+  (CCO-CYTOSOL)
   Genes: BSU35680

3. RXN-18058, EC 2.4.1.-
   UDP-alpha-D-glucose + GalNAc-P-Gro-P-ManNAc-GlcNAc-PP-undecaprenol => Glc-GalNAc-P-Gro-P-ManNAc-GlcNAc-PP-undecaprenol + UDP + H+  (CCO-CYTOSOL)
   Genes: BSU35690

4. RXN-18059, EC 2.4.1.-
   UDP-N-acetyl-alpha-D-galactosamine + Glc-GalNAc-P-Gro-P-ManNAc-GlcNAc-PP-undecaprenol => GalNAc-P-Glc-GalNAc-P-Gro-P-ManNAc-GlcNAc-PP-undecaprenol + UMP + H+  (CCO-CYTOSOL)
   Genes: BSU35680

5. RXN-18060, EC 2.4.1.-
   UDP-alpha-D-glucose + GalNAc-P-Glc-GalNAc-P-Gro-P-ManNAc-GlcNAc-PP-undecaprenol => Glc-GalNAc-P-Glc-GalNAc-P-Gro-P-ManNAc-GlcNAc-PP-undecaprenol + UDP + H+  (CCO-CYTOSOL)
   Genes: BSU35690

6. TRANS-RXN-321-CPD-19343//CPD-19343.21.
   Glc-GalNAc-P-Glc-GalNAc-P-Gro-P-ManNAc-GlcNAc-PP-undecaprenol [CCO-CYTOSOL] => Glc-GalNAc-P-Glc-GalNAc-P-Gro-P-ManNAc-GlcNAc-PP-undecaprenol [CCO-EXTRACELLULAR]
   Genes: BSU35700 and BSU35710

Genes: BSU35690, BSU35520, BSU35650, BSU35840, BSU35700, BSU35710, BSU35680

Subsystem: poly(3-O-beta-D-glucopyranosyl-N-acetylgalactosamine 1-phosphate) wall teichoic acid biosynthesis